One subsystem of AGORA2 Bacillus cereus BAG6X1 2, a genome-scale metabolic model of Bacillus cereus BAG6X1 2, version 2.01: 15 reactions and 33 genes.

1. L-alanine dehydrogenase, EC 1.4.1.1
   L-alanine + H2O + NAD+ => H+ + NADH + Ammonium + Pyruvate  (cytosol)
   Genes: 1053195.3.445.peg or 1053195.3.4084.peg

2. ala-L[c]:3-oxopropanoate aminotransferase, EC 2.6.1.18
   2-methyl-3-oxopropanoate + L-alanine <=> (S)-3-aminoisobutyric acid + Pyruvate  (cytosol)
   Genes: WP_002119018.1 or WP_002123929.1
   MetaNetX MNXR6030

3. Alanine Racemase, EC 5.1.1.1
   L-alanine <=> D-alanine  (cytosol)
   Genes: 1053195.3.153.peg or 1053195.3.1812.peg
   Rhea 20252; KEGG R00401; MetaNetX MNXR95693

4. D-alanine--D-alanine ligase (EC 6.3.2.4)
   2 D-alanine + ATP => ADP + D-Alanyl-D-alanine + H+ + phosphate  (cytosol)
   MetaNetX MNXR614

5. D-Amino acid dehydrogenase, EC 1.4.99.1
   D-alanine + FAD + H2O => FADH2 + Ammonium + Pyruvate  (cytosol)
   Genes: IEQ_RS11150
   MetaNetX MNXR82105

6. D-Aspartate:2-oxoglutarate aminotransferase
   4-hydroxy-2-oxoglutarate(2-) + D-aspartate <=> erythro-4-hydroxy-L-glutamate(1-) + Oxaloacetate  (cytosol)
   Genes: WP_002119018.1 or WP_002123929.1

7. Aspartate Transaminase, EC 2.6.1.1
   2-Oxoglutarate + L-aspartate <=> L-glutamate + Oxaloacetate  (cytosol)
   Genes: 1053195.3.1347.peg or 1053195.3.1716.peg or 1053195.3.2230.peg or 1053195.3.2241.peg or 1053195.3.2294.peg or 1053195.3.2295.peg or 1053195.3.2336.peg or 1053195.3.2634.peg or 1053195.3.3226.peg or 1053195.3.4998.peg or 1053195.3.5003.peg
   Rhea 21827; KEGG R00355; MetaNetX MNXR96079

8. D-Aspartate Oxidase
   D-aspartate + H2O + O2 => Hydrogen peroxide + Ammonium + Oxaloacetate  (cytosol)
   Genes: WP_002120002.1

9. N-Acetyl-L-Aspartate Amidohydrolase, EC 3.5.1.15
   N-acetyl-L-aspartate(2-) + H2O => Acetate + L-aspartate  (cytosol)
   Genes: IEQ_RS21540 or IEQ_RS09705
   MetaNetX MNXR101806

10. Argininosuccinate Synthase, EC 6.3.4.5
   L-aspartate + ATP + L-citrulline => AMP + N(omega)-(L-Arginino)succinate + H+ + Diphosphate  (cytosol)
   Genes: 1053195.3.4092_23.peg
   Rhea 10935; KEGG R01954; MetaNetX MNXR95949

11. Argininosuccinate Lyase, EC 4.3.2.1
   N(omega)-(L-Arginino)succinate <=> L-arginine + Fumarate  (cytosol)
   Genes: 1053195.3.200_25.peg or 1053195.3.3054_26.peg or 1053195.3.4091_26.peg
   Rhea 24023; KEGG R01086; MetaNetX MNXR95948

12. Asparagine Synthase (Glutamine-Hydrolysing), EC 6.3.5.4
   L-aspartate + ATP + L-glutamine + H2O => AMP + L-asparagine + L-glutamate + H+ + Diphosphate  (cytosol)
   Genes: 1053195.3.1939_11.peg or 1053195.3.940_11.peg
   Rhea 12231; KEGG R00578; MetaNetX MNXR96059

13. L-Asparagine Amidohydrolase / Cyanoamino Acid Metabolism / Nitrogen Metabolism Ec:3.5.1.1 Ec:3.5.1.38
   L-asparagine + H2O => L-aspartate + Ammonium  (cytosol)
   Genes: 1053195.3.1296_15.peg
   MetaNetX MNXR81754

14. asparagine synthetase, EC 6.3.1.1
   L-aspartate + ATP + Ammonium => AMP + L-asparagine + H+ + Diphosphate  (cytosol)
   Genes: 1053195.3.1560.peg
   MetaNetX MNXR81756

15. L-aspartase, EC 4.3.1.1
   L-aspartate => Fumarate + Ammonium  (cytosol)
   Genes: IEQ_RS07780 or IEQ_RS02475 or WP_002116091.1 or WP_002118149.1
   Rhea 16604; KEGG R00490; MetaNetX MNXR96099

Genes: 1053195.3.445.peg, 1053195.3.4084.peg, 1053195.3.153.peg, 1053195.3.1812.peg, 1053195.3.200_25.peg, 1053195.3.3054_26.peg, 1053195.3.4091_26.peg, 1053195.3.4092_23.peg, 1053195.3.1939_11.peg, 1053195.3.940_11.peg, 1053195.3.1560.peg, IEQ_RS07780, IEQ_RS02475, WP_002116091.1, WP_002118149.1, 1053195.3.1347.peg, 1053195.3.1716.peg, 1053195.3.2230.peg, 1053195.3.2241.peg, 1053195.3.2294.peg, 1053195.3.2295.peg, 1053195.3.2336.peg, 1053195.3.2634.peg, 1053195.3.3226.peg, 1053195.3.4998.peg, 1053195.3.5003.peg, IEQ_RS11150, WP_002119018.1, WP_002123929.1, WP_002120002.1, IEQ_RS21540, IEQ_RS09705, 1053195.3.1296_15.peg

Subsystem: Alanine and aspartate metabolism